Fructose and mannose metabolism in Clostridioides difficile M120
Subsystem of 699035.5 (emmamglass/PATHGENN), a genome-scale metabolic model of Clostridioides difficile M120. It holds 19 reactions and 72 genes.
The model file names no subsystems; reactions are grouped by the subsystem or pathway that their identifiers have in BiGG, VMH, KEGG or MetaCyc, so a group may be only a fragment of its pathway.
The model names genes by KEGG entries, such as pdc:CDIF630_00884. These are probably homologs, not this organism's own genes.

1. Protein-N(pai)-phosphohistidine:sugar N(pai)-phosphotransferase, EC 2.7.1.69
   Sorbitol + Protein N-pros-phosphohistidine <-> D-mannitol-1-phosphate + Protein histidine  (cytosol)
   Genes: pdc:CDIF630_00884 or cdf:CD630_24140 or cdf:CD630_07640 or pdc:CDIF630_00883 or cdf:CD630_24170 or cdc:CD196_0714 or cdf:CD630_24180

2. D-Mannitol-1-Phosphate:Nad+ 5-Oxidoreductase, EC 1.1.1.140
   NAD + D-mannitol-1-phosphate <-> NADH + H+ + 6-O-phosphonato-beta-D-fructofuranose  (cytosol)
   Genes: cdf:CD630_23310

3. D-mannose-6-phosphate aldose-ketose-isomerase, EC 5.3.1.8
   D-mannose-6-phosphate <-> 6-O-phosphonato-beta-D-fructofuranose  (cytosol)
   Genes: pyn:PNA2_1456 or cdf:CD630_24910

4. ATP:D-fructose 6-phosphotransferase, EC 2.7.1.1, 2.7.1.4
   ATP + D-Fructose <-> ADP + H+ + 6-O-phosphonato-beta-D-fructofuranose  (cytosol)
   Genes: cdc:CD196_1726

5. Diphosphate:Beta-D-Fructose-6-Phosphate 1-Phosphotransferase, EC 2.7.1.90
   PPi + 6-O-phosphonato-beta-D-fructofuranose <-> Phosphate + H+ + 1,6-di-O-phosphonato-beta-D-fructofuranose  (cytosol)
   Genes: cdf:CD630_31100

6. D-sorbitol-6-phosphate:NAD 2-oxidoreductase, EC 1.1.1.140
   NAD + D-mannitol-1-phosphate <-> NADH + H+ + D-fructose-6-phosphate  (cytosol)
   Genes: cdc:CD196_0715

7. Protein-N(pai)-phosphohistidine:sugar N(pai)-phosphotransferase, EC 2.7.1.69
   D-Fructose + Protein N-pros-phosphohistidine <-> D-fructose-1-phosphate + Protein histidine  (cytosol)
   Genes: pdc:CDIF630_03298 or roc:HF520_02025 or cdc:CD196_2867 or tit:Thit_2024 or pdc:CDIF630_03417 or gwc:GWCH70_3394 or cdc:CD196_2334 or cdf:CD630_30140 or cdf:CD630_31340 or cdf:CD630_25670 or cdc:CD196_2124 or cdf:CD630_30150 or puf:UFO1_3332 or cdf:CD630_25660 or cdc:CD196_0220 or cdf:CD630_25680 or hli:HLI_15845 or tep:TepRe1_2251

8. Fructose-1-Phosphate Kinase, EC 2.7.1.56
   ATP + D-fructose-1-phosphate <-> ADP + H+ + D-fructose-1,6-bisphosphate  (cytosol)
   Genes: cdc:CD196_2125

9. D-Fructose 1-phosphate D-glyceraldehyde-3-phosphate-lyase, EC 4.1.2.13
   D-fructose-1-phosphate <-> D-Glyceraldehyde + Glycerone-phosphate  (cytosol)
   Genes: cdf:CD630_31350 or cdc:CD196_0388

10. L-Fuculose-1-Phosphate Lactaldehyde-Lyase, EC 4.1.2.17
   L-Fuculose1-phosphate <-> L-Lactaldehyde + Glycerone-phosphate  (cytosol)
   Genes: cdf:CD630_22770 or cdf:CD630_00450

11. Protein-N(pai)-phosphohistidine:sugar N(pai)-phosphotransferase, EC 2.7.1.69
   beta-D-Mannose + Protein N-pros-phosphohistidine <-> D-mannose-6-phosphate + Protein histidine  (cytosol)
   Genes: cdf:CD630_32770 or cdf:CD630_04930 or cdf:CD630_30670 or lca:LSEI_2776 or cdf:CD630_30690 or tep:TepRe1_1697 or bcoa:BF29_3047 or tto:Thethe_01739 or cdf:CD630_04910 or lcs:LCBD_0389 or bcl:ABC4073 or cdc:CD196_0955 or lzh:D1B17_12095 or cdf:CD630_02840 or cdc:CD196_0451 or pdc:CDIF630_03351 or abae:CL176_08740 or cdf:CD630_30700 or cdf:CD630_32780

12. D-Mannose 6-phosphate 1,6-phosphomutase, EC 5.4.2.8
   D-Mannose1-phosphate <-> D-mannose-6-phosphate  (cytosol)
   Genes: lmf:LMOf2365_1901

13. Protein-N(pai)-phosphohistidine:sugar N(pai)-phosphotransferase, EC 2.7.1.69
   D-Mannitol + Protein N-pros-phosphohistidine <-> 1-O-phosphonato-D-mannitol + Protein histidine  (cytosol)
   Genes: esx:ESOMN_v1c03080 or cdf:CD630_23320 or dat:HRM2_08670 or cdc:CD196_2177

14. Protein-N(pai)-phosphohistidine:sugar N(pai)-phosphotransferase, EC 2.7.1.69
   L-Sorbose + Protein N-pros-phosphohistidine <-> L-Sorbose 1P + Protein histidine  (cytosol)
   Genes: cdy:F3K33_23370

15. D-Glucitol:NAD+ 2-oxidoreductase, EC 1.1.1.124, 1.1.1.138, 1.1.1.14
   NAD + Sorbitol <-> NADH + H+ + D-Fructose  (cytosol)
   Genes: cdf:CD630_23240 or cdc:CD196_2134 or cdf:CD630_23230 or cdf:CD630_04900

16. alpha-D-Glucose aldose-ketose-isomerase, EC 5.3.1.5
   ALPHA-D-GLUCOSE <-> D-Fructose  (cytosol)
   Genes: cdf:CD630_30640

17. Mannose-1-Phosphate Guanylyltransferase, EC 2.7.7.13
   GTP + D-Mannose1-phosphate -> PPi + GDP-mannose  (cytosol)
   Genes: pyn:PNA2_1456 or ful:C4N20_04100 or cdf:CD630_27790

18. D-Allose-6-Phosphate Aldose-Ketose-Isomerase, EC 5.3.1.-
   D-Allose 6-phosphate <-> Allulose 6-phosphate  (cytosol)
   Genes: cdf:CD630_23200 or cdf:CD630_34800 or hor:Hore_17930

19. L-fucose:NAD+ 1-oxidoreductase, EC 1.1.1.122
   L-Fucose + NAD <-> L-Fucono-1,5-lactone + NADH + H+  (cytosol)
   Genes: rxy:Rxyl_3006

Genes: pdc:CDIF630_03298, roc:HF520_02025, cdc:CD196_2867, tit:Thit_2024, pdc:CDIF630_03417, gwc:GWCH70_3394, cdc:CD196_2334, cdf:CD630_30140, cdf:CD630_31340, cdf:CD630_25670, cdc:CD196_2124, cdf:CD630_30150, puf:UFO1_3332, cdf:CD630_25660, cdc:CD196_0220, cdf:CD630_25680, hli:HLI_15845, tep:TepRe1_2251, pdc:CDIF630_00884, cdf:CD630_24140, cdf:CD630_07640, pdc:CDIF630_00883, cdf:CD630_24170, cdc:CD196_0714, cdf:CD630_24180, cdf:CD630_32770, cdf:CD630_04930, cdf:CD630_30670, lca:LSEI_2776, cdf:CD630_30690, tep:TepRe1_1697, bcoa:BF29_3047, tto:Thethe_01739, cdf:CD630_04910, lcs:LCBD_0389, bcl:ABC4073, cdc:CD196_0955, lzh:D1B17_12095, cdf:CD630_02840, cdc:CD196_0451, pdc:CDIF630_03351, abae:CL176_08740, cdf:CD630_30700, cdf:CD630_32780, cdf:CD630_23240, cdc:CD196_2134, cdf:CD630_23230, cdf:CD630_04900, esx:ESOMN_v1c03080, cdf:CD630_23320, dat:HRM2_08670, cdc:CD196_2177, lmf:LMOf2365_1901, cdf:CD630_22770, cdf:CD630_00450, pyn:PNA2_1456, ful:C4N20_04100, cdf:CD630_27790, cdf:CD630_24910, cdc:CD196_2125, cdf:CD630_23310, cdf:CD630_31350, cdc:CD196_0388, cdf:CD630_23200, cdf:CD630_34800, hor:Hore_17930, cdc:CD196_1726, cdf:CD630_30640, cdc:CD196_0715, rxy:Rxyl_3006, cdy:F3K33_23370, cdf:CD630_31100